Limonene and pinene degradation in Lyngbya aestuarii
Subsystem of Lyngbya_aestuarii_BL_J01_net_KBase_model (jackmeersman/ComputationalBiologyResearch), a genome-scale metabolic model of Lyngbya aestuarii. It holds 3 reactions and 2 genes.
The model file names no subsystems; reactions are grouped by the subsystem or pathway that their identifiers have in BiGG, VMH, KEGG or MetaCyc, so a group may be only a fragment of its pathway.

- H2O + NAD + trans-2-Methyl-5-isopropylhexa-2,5-dienal <=> NADH + 2 H+ + trans-2-Methyl-5-isopropylhexa-2,5-dienoic acid in the cytosol_0. trans-2-Methyl-5-isopropylhexa-2,5-dienal dehydrogenase (EC 1.2.1.-), encoded by kb|g.210635.CDS.2780.
- H2O + NAD + cis-2-Methyl-5-isopropylhexa-2,5-dienal <=> NADH + 2 H+ + cis-2-Methyl-5-isopropylhexa-2,5-dienoic acid in the cytosol_0. cis-2-Methyl-5-isopropylhexa-2,5-dienal dehydrogenase (EC 1.2.1.-), encoded by kb|g.210635.CDS.2780.
- H2O + 3-Isopropylbut-3-enoyl-CoA <=> CoA + 2 H+ + 3-Isopropylbut-3-enoic acid in the cytosol_0. 3-Isopropylbut-3-enoyl-CoA thioesterase (EC 3.1.2.-), encoded by kb|g.210635.CDS.1388.